A KEGG organism pathway
Organism: Bacillus sp. CRB-7
Derived from the reference map by orthology, which does not show that the pathway is active here.
Only part of this genome's gene assignments is listed here.

Reactions
* L-Methionine => S-Adenosyl-L-methionine. Orthophosphate + Diphosphate + S-Adenosyl-L-methionine <=> ATP + L-Methionine + H2O (R00177, EC 2.5.1.6). Catalysed by S-adenosylmethionine synthetase: metK (K8M08_17185).
* 5-Methylthio-D-ribose => S-Methyl-5-thio-D-ribose 1-phosphate. ATP + 5-Methylthio-D-ribose <=> ADP + S-Methyl-5-thio-D-ribose 1-phosphate (R04143, EC 2.7.1.100). Catalysed by 5-methylthioribose kinase: mtnK (K8M08_11760), mtnK (K8M08_20850).
* S-Methyl-5-thio-D-ribose 1-phosphate <=> S-Methyl-5-thio-D-ribulose 1-phosphate (R04420, EC 5.3.1.23). Catalysed by methylthioribose-1-phosphate isomerase: mtnA (K8M08_11755), mtnA (K8M08_20855).
* 2,3-Diketo-5-methylthiopentyl-1-phosphate <=> 2-Hydroxy-3-keto-5-methylthiopentenyl-1-phosphate (R07393, EC 5.3.2.5). Catalysed by 2,3-diketo-5-methylthiopentyl-1-phosphate enolase: mtnW (K8M08_20835).
* L-Cystathionine => L-Homocysteine. L-Cystathionine + H2O <=> L-Homocysteine + Ammonia + Pyruvate (R01286, EC 4.4.1.13). Catalysed by cysteine-S-conjugate beta-lyase: metC (K8M08_19720).
* L-Homocysteine => L-Methionine. 5-Methyltetrahydropteroyltri-L-glutamate + L-Homocysteine <=> Tetrahydropteroyltri-L-glutamate + L-Methionine (R04405, EC 2.1.1.14). Catalysed by 5-methyltetrahydropteroyltriglutamate--homocysteine methyltransferase: metE (K8M08_21010).
* L-Serine <=> O-Acetyl-L-serine. L-Serine + Acetyl-CoA <=> O-Acetyl-L-serine + CoA (R00586, EC 2.3.1.30). Catalysed by serine O-acetyltransferase: cysE (K8M08_13115).
* L-Cysteine <=> Pyruvate. L-Cysteine + H2O <=> Hydrogen sulfide + Pyruvate + Ammonia (R00782, EC 4.4.1.13). Catalysed by cysteine-S-conjugate beta-lyase: metC.
* 3-Sulfino-L-alanine => 3-Sulfinylpyruvate. 3-Sulfino-L-alanine + 2-Oxoglutarate <=> 3-Sulfinylpyruvate + L-Glutamate (R02619, EC 2.6.1.1). Catalysed by aspartate aminotransferase: aspB (K8M08_06090).
* L-Cysteine <=> Mercaptopyruvate. L-Cysteine + 2-Oxoglutarate <=> Mercaptopyruvate + Glutamate (R00896, EC 2.6.1.1). Catalysed by aspartate aminotransferase: aspB.
* L-Cysteate <=> 3-Sulfopyruvate. L-Cysteate + 2-Oxoglutarate <=> 3-Sulfopyruvate + L-Glutamate (R02433, EC 2.6.1.1). Catalysed by aspartate aminotransferase: aspB.
* L-Cystine => Thiocysteine. L-Cystine + H2O <=> Pyruvate + Ammonia + Thiocysteine (R02408, EC 4.4.1.13). Catalysed by cysteine-S-conjugate beta-lyase: metC.

Name of this pathway: Cysteine and methionine metabolism - Bacillus sp. CRB-7
KEGG pathway bcrb00270
Class: Metabolism > Amino acid metabolism
